AGORA2 Bacillus cereus MSX A1: Fructose and mannose metabolism
Organism: Bacillus cereus MSX A1
16 reactions and 31 genes.

1. Allulose 6-phosphate epimerase, EC 5.1.3, 5.1.3.-
   Allulose 6-phosphate <-> D-Fructose 6-phosphate  (cytosol)
   Genes: II5_RS26275

2. ADP:D-fructose-6-phosphate 1-phosphotransferase
   ADP + D-Fructose 6-phosphate <-> AMP + D-Fructose 1,6-bisphosphate + proton  (cytosol)
   Genes: WP_001132865.1 or II5_RS21880

3. ITP:D-fructose-6-phosphate 1-phosphotransferase
   D-Fructose 6-phosphate + ITP(3-) <-> D-Fructose 1,6-bisphosphate + proton + IDP(3-)  (cytosol)
   Genes: II5_RS30475 or WP_000148217.1 or II5_RS30480

4. Mannose-6-Phosphate Isomerase, EC 5.3.1.8
   D-Mannose 6-phosphate <-> D-Fructose 6-phosphate  (cytosol)
   Genes: II5_RS10110 or II5_RS28755 or WP_000138693.1 or II5_RS08860

5. UTP:D-Fructose-6-Phosphate 1-Phosphotransferase
   D-Fructose 6-phosphate + UTP -> D-Fructose 1,6-bisphosphate + proton + UDP  (cytosol)
   Genes: II5_RS30480 or II5_RS30475 or WP_000148217.1

6. ATP:erythritol 4-phosphotransferase
   ATP + Erythritol <-> ADP + D-Erythritol 4-phosphate  (cytosol)
   Genes: II5_RS19665 or WP_000760007.1

7. D-Fructose 1-Phosphate D-Glyceraldehyde-3-Phosphate-Lyase, EC 4.1.2.13
   D-Fructose 1-phosphate <-> Dihydroxyacetone phosphate + D-Glyceraldehyde  (cytosol)
   Genes: II5_RS25885

8. Triokinase, EC 2.7.1.28
   ATP + D-Glyceraldehyde -> ADP + Glyceraldehyde 3-phosphate + proton  (cytosol)
   Genes: II5_RS23700 or II5_RS11640 or II5_RS13655 or II5_RS21025 or II5_RS18030 or II5_RS24345 or WP_000869593.1 or II5_RS11370

9. Fructose-2, 6-Bisphosphate 2-Phosphatase, EC 3.1.3.46
   beta-D-fructofuranose 2,6-bisphosphate(4-) + Water -> D-Fructose 6-phosphate + hydrogenphosphate  (cytosol)
   Genes: II5_RS04195

10. Fucokinase, EC 2.7.1.52
   ATP + L-fucose -> ADP + L-Fucose 1-phosphate + proton  (cytosol)
   Genes: WP_000640857.1 or II5_RS06455

11. mannose-1-phosphate guanylyltransferase, EC 2.7.7.13
   GTP + proton + D-Mannose 1-phosphate -> GDP-alpha-D-mannose(2-) + Diphosphate  (cytosol)
   Genes: II5_RS03395 or II5_RS03395

12. Phosphomannomutase, EC 5.4.2.8
   D-Mannose 1-phosphate <-> D-Mannose 6-phosphate  (cytosol)
   Genes: II5_RS03395

13. salicylaldehyde:NAD+ oxidoreductase
   Water + Nicotinamide adenine dinucleotide + Salicylaldehyde <-> 2 proton + Nicotinamide adenine dinucleotide - reduced + Salicylic acid, o-Hydroxybenzoic acid  (cytosol)
   Genes: II5_RS13045 or WP_000591714.1 or WP_000414846.1 or II5_RS06020

14. xylose isomerase, EC 5.3.1.5
   D-glucose <-> D-Fructose  (cytosol)
   Genes: WP_000103654.1 or II5_RS28090

15. Hexokinase (D-Fructose:ATP), EC 2.7.1.1, 2.7.1.4
   ATP + D-Fructose -> ADP + D-Fructose 6-phosphate + proton  (cytosol)

16. UTP:D-Tagatose 6-phosphate 1-phosphotransferase
   D-Tagatose 6-phosphate + UTP <-> proton + D-Tagatose 1,6-biphosphate + UDP  (cytosol)
   Genes: II5_RS30480 or II5_RS30475 or WP_000148217.1